One subsystem of KBase model GCF_000092125.1, a genome-scale metabolic model of Allomeiothermus silvanus DSM 9946: 14 reactions and 11 genes.
The model file names no subsystems; reactions are grouped by the subsystem or pathway that their identifiers have in BiGG, VMH, KEGG or MetaCyc, so a group may be only a fragment of its pathway.

1. Nicotinamide ribonucleotide phosphohydrolase, EC 3.1.3.5
   H2O + Nicotinamide ribonucleotide → Phosphate + N-Ribosylnicotinamide  (cytosol)
   Genes: MESIL_RS12480

2. N-Ribosylnicotinamide:orthophosphate ribosyltransferase, EC 2.4.2.1
   Phosphate + N-Ribosylnicotinamide ⇌ H+ + Nicotinamide + Ribose 1-phosphate  (cytosol)
   Genes: MESIL_RS11390 and MESIL_RS10420

3. Nicotinamide amidohydrolase, EC 3.5.1.19, 3.5.1.4
   H2O + Nicotinamide → NH3 + Niacin  (cytosol)
   Genes: MESIL_RS05690

4. Nicotinate D-ribonucleoside:orthophosphate ribosyltransferase, EC 2.4.2.1
   Phosphate + Nicotinate D-ribonucleoside ⇌ H+ + Niacin + Ribose 1-phosphate  (cytosol)
   Genes: MESIL_RS11390 and MESIL_RS10420

5. Nicotinate D-ribonucleotide:diphosphate phosphoribosyltransferase, EC 2.4.2.11
   PPi + Nicotinate ribonucleotide ⇌ PRPP + Niacin  (cytosol)
   Genes: MESIL_RS09780

6. Nicotinate-nucleotide:pyrophosphate phosphoribosyltransferase (carboxylating), EC 2.4.2.19
   H+ + PRPP + Quinolinate → CO2 + PPi + Nicotinate ribonucleotide  (cytosol)

7. Nicotinate D-ribonucleotide phosphohydrolase, EC 3.1.3.5
   H2O + Nicotinate ribonucleotide → Phosphate + Nicotinate D-ribonucleoside  (cytosol)
   Genes: MESIL_RS12480

8. ATP:nicotinamide-nucleotide adenylyltransferase, EC 2.7.7.1, 2.7.7.18
   ATP + Nicotinate ribonucleotide ⇌ PPi + Deamido-NAD  (cytosol)
   Genes: MESIL_RS03835

9. Deamido-NAD+:L-glutamine amido-ligase (AMP-forming), EC 6.3.5.1
   H2O + ATP + L-Glutamine + Deamido-NAD → NAD + PPi + AMP + L-Glutamate + 2 H+  (cytosol)
   Genes: MESIL_RS01380

10. deamido-NAD+:ammonia ligase (AMP-forming), EC 6.3.1.5, 6.3.5.1
   ATP + NH3 + Deamido-NAD → NAD + PPi + AMP + 2 H+  (cytosol)
   Genes: MESIL_RS01375

11. NADPH:NAD+ oxidoreductase (B-specific), EC 1.6.1.1, 1.6.1.2, 1.6.1.3
   NAD + NADPH ⇌ NADH + NADP  (cytosol)
   Genes: (MESIL_RS05835 and MESIL_RS05840) or MESIL_RS05845

12. ATP:NAD+ 2'-phosphotransferase, EC 2.7.1.23
   ATP + NAD → NADP + ADP + H+  (cytosol)

13. L-aspartate:NAD+ oxidoreductase (deaminating), EC 1.4.1.21
   NAD + L-Aspartate → NADH + 2 H+ + Iminoaspartate  (cytosol)

14. glycerone phosphate:iminosuccinate alkyltransferase (cyclizing), EC 2.5.1.72
   Glycerone-phosphate + Iminoaspartate → 2 H2O + Phosphate + Quinolinate  (cytosol)

Genes: MESIL_RS12480, MESIL_RS01380, MESIL_RS05690, MESIL_RS03835, MESIL_RS11390, MESIL_RS10420, MESIL_RS05835, MESIL_RS05840, MESIL_RS05845, MESIL_RS09780, MESIL_RS01375

Subsystem: Nicotinate and nicotinamide metabolism